Valine, leucine, and isoleucine metabolism in an organism or community that the file does not name
Subsystem of 997_or_mb1_mdr_rdr_dp_mb2_lib_bz_fix (JorgeAEP/JorgeEspejel_MasterThesis), a genome-scale metabolic model of an organism or community that the file does not name. It holds 26 reactions and 24 genes.
The model file names no subsystems; reactions are grouped by the subsystem or pathway that their identifiers have in BiGG, VMH, KEGG or MetaCyc, so a group may be only a fragment of its pathway.

1. 3-hydroxyisobutyryl-CoA hydrolase, EC 3.1.2.4
   (S)-3-Hydroxyisobutyryl-CoA + H2O → 3-Hydroxy-2-methylpropanoate + CoA + H+  (cytosol)
   Genes: HOBPFJ_00984

2. 3-hydroxyisobutyrate dehydrogenase, EC 1.1.1.35
   3-Hydroxy-2-methylpropanoate + NAD+ → H+ + (S)-Methylmalonate semialdehyde + NADH  (cytosol)
   Genes: HOBPFJ_02853

3. L 3 aminoisobutyrate transaminase
   L-Alanine + (S)-Methylmalonate semialdehyde ⇌ L-3-Amino-isobutanoate + Pyruvate  (cytosol)
   Genes: HOBPFJ_04469

4. 2-aceto-2-hydroxybutanoate synthase, EC 2.2.1.6
   2-Oxobutanoate + H+ + Pyruvate → (S)-2-Aceto-2-hydroxybutanoate + CO2  (cytosol)
   Genes: HOBPFJ_02874 and HOBPFJ_02875

5. Ketol-acid reductoisomerase (2-Acetolactate), EC 1.1.1.86
   (S)-2-Aceto-2-hydroxybutanoate + H+ + NADPH ⇌ (R)-2,3-Dihydroxy-3-methylpentanoate + NADP+  (cytosol)
   Genes: HOBPFJ_02873

6. Dihydroxy-acid dehydratase (2,3-dihydroxy-3-methylpentanoate), EC 4.2.1.9
   (R)-2,3-Dihydroxy-3-methylpentanoate → (S)-3-Methyl-2-oxopentanoate + H2O  (cytosol)
   Genes: HOBPFJ_01578 or HOBPFJ_01780 or HOBPFJ_03472

7. Valine dehydrogenase
   H2O + L-Isoleucine + NAD+ ⇌ (S)-3-Methyl-2-oxopentanoate + H+ + NADH + Ammonium  (cytosol)
   Genes: HOBPFJ_04820

8. Isoleucine transaminase, EC 2.6.1.42
   2-Oxoglutarate + L-Isoleucine ⇌ (S)-3-Methyl-2-oxopentanoate + L-Glutamate  (cytosol)
   Genes: HOBPFJ_00330

9. Leucine transaminase, EC 2.6.1.42, 2.6.1.6, 2.6.1.67
   2-Oxoglutarate + L-Leucine ⇌ 4-Methyl-2-oxopentanoate + L-Glutamate  (cytosol)
   Genes: HOBPFJ_00330

10. L leucine dehydrogenase, EC 1.4.1.9
   H2O + L-Leucine + NAD+ ⇌ 4-Methyl-2-oxopentanoate + H+ + NADH + Ammonium  (cytosol)
   Genes: HOBPFJ_04820

11. Valine transaminase, EC 2.6.1.42, 2.6.1.6
   2-Oxoglutarate + L-Valine ⇌ 3-Methyl-2-oxobutanoate + L-Glutamate  (cytosol)
   Genes: HOBPFJ_00330

12. 2-isopropylmalate synthase, EC 2.3.3.13
   3-Methyl-2-oxobutanoate + Acetyl-CoA + H2O → 3-Carboxy-3-hydroxy-4-methylpentanoate + CoA + H+  (cytosol)
   Genes: HOBPFJ_02720

13. 2-isopropylmalate hydratase, EC 4.2.1.33
   2-Isopropylmaleate + H2O ⇌ 3-Carboxy-3-hydroxy-4-methylpentanoate  (cytosol)
   Genes: HOBPFJ_01860 and HOBPFJ_01861

14. Valine dehydrogenase, EC 1.4.1.23, 1.4.1.9
   H2O + NAD+ + L-Valine ⇌ 3-Methyl-2-oxobutanoate + H+ + NADH + Ammonium  (cytosol)
   Genes: HOBPFJ_04820

15. Valine-pyruvate aminotransferase, EC 2.6.1.66
   3-Methyl-2-oxobutanoate + L-Alanine ⇌ Pyruvate + L-Valine  (cytosol)
   Genes: HOBPFJ_02015 or HOBPFJ_02888

16. Acetolactate synthase, EC 2.2.1.6
   H+ + 2 Pyruvate → (S)-2-Acetolactate + CO2  (cytosol)
   Genes: HOBPFJ_00891 or (HOBPFJ_02874 and HOBPFJ_02875)

17. Ketol-acid reductoisomerase (2,3-dihydroxy-3-methylbutanoate), EC 1.1.1.383, 1.1.1.86
   (R)-2,3-Dihydroxy-3-methylbutanoate + NADP+ ⇌ (S)-2-Acetolactate + H+ + NADPH  (cytosol)
   Genes: HOBPFJ_02873

18. Acyl CoA dehydrogenase  isobutyryl CoA, EC 1.3.99.2
   2 Isobutyryl-CoA + O2 → 2 2-Methylprop-2-enoyl-CoA + 2 H2O  (cytosol)
   Genes: HOBPFJ_00739

19. Dihydroxy-acid dehydratase (2,3-dihydroxy-3-methylbutanoate), EC 4.2.1.9
   (R)-2,3-Dihydroxy-3-methylbutanoate → 3-Methyl-2-oxobutanoate + H2O  (cytosol)
   Genes: HOBPFJ_01578 or HOBPFJ_01780

20. 3-isopropylmalate dehydrogenase, EC 1.1.1.85
   3-Carboxy-2-hydroxy-4-methylpentanoate + NAD+ → 3-Carboxy-4-methyl-2-oxopentanoate + H+ + NADH  (cytosol)
   Genes: HOBPFJ_01858 or HOBPFJ_02262

21. 2-Oxo-4-methyl-3-carboxypentanoate decarboxylation, EC 1.1.1.85
   3-Carboxy-4-methyl-2-oxopentanoate + H+ → 4-Methyl-2-oxopentanoate + CO2  (cytosol)
   Genes: none (spontaneous)

22. 3-isopropylmalate dehydratase, EC 4.2.1.33
   3-Carboxy-2-hydroxy-4-methylpentanoate ⇌ 2-Isopropylmaleate + H2O  (cytosol)
   Genes: HOBPFJ_01860 and HOBPFJ_01861

23. Isovaleryl CoA synthetase
   3-Methylbutanoic acid + ATP + CoA → AMP + Isovaleryl-CoA + Diphosphate  (cytosol)
   Genes: HOBPFJ_01677

24. MB2CFO
   FAD + 2-methylbutanoyl-CoA → FADH2 + 4 H+ + Trans-2-Methylbut-2-enoyl-CoA  (cytosol)
   Genes: HOBPFJ_01646

25. Methylmalonate semialdehyde dehydrogenase, EC 1.2.1.27
   2-Methyl-3-oxopropanoate + CoA + NAD+ → CO2 + NADH + Propanoyl-CoA  (cytosol)
   Genes: HOBPFJ_00467

26. L-threonine deaminase, EC 4.3.1.19
   L-Threonine → 2-Oxobutanoate + Ammonium  (cytosol)
   Genes: HOBPFJ_03500